One subsystem of Generated by homology with MetaCyc database (JunGeng/Microbiota-D3), a genome-scale metabolic model of Eubacterium limosum: 7 reactions and 6 genes.

1. GTP cyclohydrolase II, EC 3.5.4.25
   GTP + 3 H2O → 2,5-diamino-6-(5-phospho-D-ribosylamino)pyrimidin-4(3H)-one + formate + diphosphate + 2 H+  (system)
   Genes: B2M23_RS18195 [WP_038351573.1]
   Rhea 23705; KEGG R00425

2. 3,4-dihydroxy-2-butanone-4-phosphate synthase;3,4-dihydroxy-2-butanone 4-phosphate synthase;3,4 dihydroxy-2-butanone-4-phosphate synthase, EC 4.1.99.12
   D-ribulose 5-phosphate → 1-deoxy-L-glycero-tetrulose 4-phosphate + formate + H+  (system)
   Genes: B2M23_RS18195 [WP_038351573.1]
   Rhea 18458; KEGG R07281

3. 6,7-dimethyl-8-ribityllumazine synthase, EC 2.5.1.78
   5-amino-6-(D-ribitylamino)uracil + 1-deoxy-L-glycero-tetrulose 4-phosphate → 6,7-dimethyl-8-(1-D-ribityl)lumazine + H+ + phosphate + 2 H2O  (system)
   Genes: ribH [WP_038351574.1]
   Rhea 26152; KEGG R04457

4. riboflavine synthetase;riboflavin synthase;riboflaving synthase, EC 2.5.1.9
   2 6,7-dimethyl-8-(1-D-ribityl)lumazine + H+ → 5-amino-6-(D-ribitylamino)uracil + riboflavin  (system)
   Genes: B2M23_RS18200 [WP_038351572.1]
   Rhea 20773; KEGG R00066

5. riboflavin kinase, EC 2.7.1.26
   ATP + riboflavin → ADP + FMN + H+  (system)
   Genes: B2M23_RS19040 [WP_038351437.1] or B2M23_RS06235 [WP_038352533.1]
   Rhea 14358; KEGG R00549

6. FAD synthetase;FMN adenylyltransferase, EC 2.7.7.2
   ATP + FMN + H+ → FAD + diphosphate  (system)
   Genes: B2M23_RS19040 [WP_038351437.1] or B2M23_RS06235 [WP_038352533.1]
   Rhea 17238; KEGG R00161

7. 5-amino-6-(5-phospho-D-ribitylamino)uracil phosphatase, EC 3.1.3.104
   5-amino-6-(5-phospho-D-ribitylamino)uracil + H2O → 5-amino-6-(D-ribitylamino)uracil + phosphate  (system)
   Genes: B2M23_RS07340 [WP_038353051.1]
   Rhea 25198; KEGG R07280

Subsystem: flavin biosynthesis III (fungi)